Cardiolipin Biosynthesis CL(i-12:0/i-14:0/i-19:0/a-15:0) (SMP0051945, PW052853)

Organism: Homo sapiens
Category: Disease

Reactions and transport
1. NADH + Dihydroxyacetone phosphate + Hydrogen Ion => NAD + Glycerol 3-phosphate; catalysed by Glycerol-3-phosphate dehydrogenase [NAD(+)], cytoplasmic (GPD1)
2. Isododecanoyl-CoA + Glycerol 3-phosphate => Coenzyme A + LPA(i-12:0/0:0); catalysed by Glycerol-3-phosphate acyltransferase 1, mitochondrial (GPAM)
3. LPA(i-12:0/0:0) + Isotetradecanoyl-CoA => Coenzyme A + PA(i-12:0/i-14:0); catalysed by 1-acyl-sn-glycerol-3-phosphate acyltransferase epsilon (AGPAT5)
4. PA(i-12:0/i-14:0) + Cytidine triphosphate => Pyrophosphate + CDP-DG(i-12:0/i-14:0); catalysed by Phosphatidate cytidylyltransferase 2 (CDS2); EC 2.7.7.41
5. Glycerol 3-phosphate + CDP-DG(i-12:0/i-14:0) => Cytidine monophosphate + PGP(i-12:0/i-14:0); catalysed by CDP-diacylglycerol--glycerol-3-phosphate 3-phosphatidyltransferase, mitochondrial (PGS1); EC 2.7.8.5
6. PGP(i-12:0/i-14:0) + Water => PG(i-12:0/i-14:0) + Phosphate; catalysed by Phosphatidylglycerophosphatase and protein-tyrosine phosphatase 1 (PTPMT1)
7. PG(i-12:0/i-14:0) + CDP-DG(i-19:0/a-15:0) => Cytidine monophosphate + CL(i-12:0/i-14:0/i-19:0/a-15:0); catalysed by Cardiolipin synthase (CRLS1)

Linked pathways
Glycolysis via Dihydroxyacetone phosphate

Proteins
Phosphatidate cytidylyltransferase 2 (CDS2, O95674); Cardiolipin synthase (CRLS1, Q9UJA2); CDP-diacylglycerol--glycerol-3-phosphate 3-phosphatidyltransferase, mitochondrial (PGS1, Q32NB8); Glycerol-3-phosphate acyltransferase 1, mitochondrial (GPAM, Q9HCL2); Glycerol-3-phosphate dehydrogenase [NAD(+)], cytoplasmic (GPD1, P21695); Phosphatidylglycerophosphatase and protein-tyrosine phosphatase 1 (PTPMT1, Q8WUK0); 1-acyl-sn-glycerol-3-phosphate acyltransferase epsilon (AGPAT5, Q9NUQ2)

Metabolites
CDP-DG(i-12:0/i-14:0); CDP-DG(i-19:0/a-15:0); CL(i-12:0/i-14:0/i-19:0/a-15:0); Coenzyme A; Cytidine monophosphate; Cytidine triphosphate; Dihydroxyacetone phosphate; Glycerol 3-phosphate; Hydrogen Ion; Isododecanoyl-CoA; Isotetradecanoyl-CoA; LPA(i-12:0/0:0); NAD; NADH; PA(i-12:0/i-14:0); PG(i-12:0/i-14:0); PGP(i-12:0/i-14:0); Phosphate; Pyrophosphate; Water

Description
Cardiolipin (CL) is an important component of the inner mitochondrial membrane where it constitutes about 20% of the total lipid composition. It is essential for the optimal function of numerous enzymes that are involved in mitochondrial energy metabolism. (Wikipedia) Cardiolipin biosynthesis occurs mainly in the mitochondria, but there also exists an alternative synthesis route for CDP-diacylglycerol that takes place in the endoplasmic reticulum. This second route may supplement this pathway. All membrane-localized enzymes are coloured dark green in the image. First, dihydroxyacetone phosphate (or glycerone phosphate) from glycolysis is used by the cytosolic enzyme glycerol-3-phosphate dehydrogenase [NAD(+)] to synthesize sn-glycerol 3-phosphate. Second, the mitochondrial outer membrane enzyme glycerol-3-phosphate acyltransferase esterifies an acyl-group to the sn-1 position of sn-glycerol 3-phosphate to form 1-acyl-sn-glycerol 3-phosphate (lysophosphatidic acid or LPA). Third, the enzyme 1-acyl-sn-glycerol-3-phosphate acyltransferase converts LPA into phosphatidic acid (PA or 1,2-diacyl-sn-glycerol 3-phosphate) by esterifying an acyl-group to the sn-2 position of the glycerol backbone. PA is then transferred to the inner mitochondrial membrane to continue cardiolipin synthesis. Fourth, magnesium-dependent phosphatidate cytidylyltransferase catalyzes the conversion of PA into CDP-diacylglycerol. Fifth, CDP-diacylglycerol--glycerol-3-phosphate 3-phosphatidyltransferase synthesizes phosphatidylglycerophosphate (PGP). Sixth, phosphatidylglycerophosphatase and protein-tyrosine phosphatase dephosphorylates PGP to form phosphatidylglycerol (PG). Last, cardiolipin synthase catalyzes the synthesis of cardiolipin by transferring a phosphatidyl group from a second CDP-diacylglycerol to PG. It requires a divalent metal cation cofactor. Newly synthesized cardiolipins undergo remodeling, a process carried out by the enzyme tafazzin. A mutated tafazzin gene disrupts this post-synthetic remodeling and causes Barth syndrome (BTHS), an X-linked human disease (PMID: 16973164). BTHS patients seem to lack acyl specificity and consequently, many potential cardiolipin species can exist (PMID: 16226238).

References
PMID 16678169, PMID 21173190, PMID 22409430, PMID 18238778, PMID 16460752, PMID 24549054, PMID 7772607, PMID 14702039, PMID 17974005